L-methionine degradation I (to L-homocysteine) in an organism or community that the file does not name
Subsystem of GCA_000024945.1 (dienerlab/2026_strain_course), a genome-scale metabolic model of an organism or community that the file does not name. It holds 4 reactions and 2 genes.

1. ATP:L-methionine S-adenosyltransferase, EC 2.5.1.6
   H2O + ATP + L-Methionine => PPi + Phosphate + H+ + S-Adenosyl-L-methionine  (cytosol)
   Genes: CP001820_1_846

2. S-Adenosyl-L-homocysteine hydrolase, EC 3.13.2.1
   H2O + S-Adenosyl-homocysteine <=> Homocysteine + Adenosine  (cytosol)
   Genes: CP001820_1_948

3. Se-Adenosylselenohomocysteine hydrolase, EC 3.13.2.1
   H2O + Se-Adenosylselenohomocysteine <=> Adenosine + Selenohomocysteine  (cytosol)
   Genes: CP001820_1_948

4. ATP:L-selenomethione S-adenosyltransferase, EC 2.5.1.6
   H2O + ATP + Selenomethionine => PPi + Phosphate + H+ + Se-Adenosylselenomethionine  (cytosol)
   Genes: CP001820_1_846